A KEGG organism pathway
Organism: Acidovorax sacchari (Prokaryotes > Bacteria > Betaproteobacteria > Acidovorax)
Derived from the reference map by orthology, which does not show that the pathway is active here.
Only part of this genome's gene assignments is listed here. (part 1 of 2)

## Reaction sequence 1
(1) Oxaloacetate + Propanoyl-CoA <=> 2-Methylcitrate. 2-Methylcitrate + CoA <=> Propanoyl-CoA + Oxaloacetate + H2O (R00931, EC 2.3.3.5). Catalysed by 2-methylcitrate synthase: prpC (AVXHC19_25940).
(2) 2-Methylcitrate <=> 2-Methyl-trans-aconitate. 2-Methylcitrate <=> 2-Methyl-trans-aconitate + H2O (R11263, EC 4.2.1.117). Catalysed by 2-methylcitrate dehydratase (2-methyl-trans-aconitate forming): acnD (AVXHC19_25950).
(3) 2-Methyl-trans-aconitate <=> (Z)-But-2-ene-1,2,3-tricarboxylate (R11264, EC 5.3.3.-). Catalysed by 2-methylaconitate isomerase: prpF (AVXHC19_25960).
(4) (Z)-But-2-ene-1,2,3-tricarboxylate <=> (2S,3R)-3-Hydroxybutane-1,2,3-tricarboxylate. (2S,3R)-3-Hydroxybutane-1,2,3-tricarboxylate <=> (Z)-But-2-ene-1,2,3-tricarboxylate + H2O (R04425, EC 4.2.1.99). Catalysed by aconitate hydratase 2 / 2-methylisocitrate dehydratase: acnB (AVXHC19_30930); aconitate hydratase A / 2-methylisocitrate dehydratase: acn (AVXHC19_11920).
(5) (2S,3R)-3-Hydroxybutane-1,2,3-tricarboxylate <=> Succinate. (2S,3R)-3-Hydroxybutane-1,2,3-tricarboxylate <=> Pyruvate + Succinate (R00409, EC 4.1.3.30). Catalysed by isocitrate/methylisocitrate lyase: aceA (AVXHC19_25100).
(6) Succinate <=> Fumarate. Quinone + Succinate <=> Hydroquinone + Fumarate (R02164, EC 1.3.5.1). Catalysed by succinate dehydrogenase flavoprotein subunit: sdhA (AVXHC19_31010); succinate dehydrogenase cytochrome b subunit: sdhC (AVXHC19_30990); succinate dehydrogenase membrane anchor subunit: sdhD (AVXHC19_31000).
(7) Fumarate <=> (S)-Malate. (S)-Malate <=> Fumarate + H2O (R01082, EC 4.2.1.2). Catalysed by fumarate hydratase, class I: AVXHC19_15990; fumarate hydratase, class II: fumC (AVXHC19_16010).
(8) (S)-Malate <=> Oxaloacetate. (S)-Malate + Quinone <=> Oxaloacetate + Hydroquinone (R00361, EC 1.1.5.4). Catalysed by malate dehydrogenase (quinone): mqo (AVXHC19_12090).

## Reaction sequence 2 (genes listed for only part of it)
(1) D-Fructose 6-phosphate + D-Glyceraldehyde 3-phosphate <=> D-Erythrose 4-phosphate + D-Xylulose 5-phosphate (R01067, EC 2.2.1.1). Catalysed by transketolase: tkt (AVXHC19_46690).
(2) D-Erythrose 4-phosphate + D-Fructose 6-phosphate <=> Sedoheptulose 7-phosphate + D-Glyceraldehyde 3-phosphate. Reaction R08575.
(3) Sedoheptulose 7-phosphate + D-Glyceraldehyde 3-phosphate <=> D-Ribose 5-phosphate + D-Xylulose 5-phosphate (R01641, EC 2.2.1.1). Catalysed by transketolase: tkt.
(4) D-Xylulose 5-phosphate <=> D-Ribulose 5-phosphate. D-Ribulose 5-phosphate <=> D-Xylulose 5-phosphate (R01529, EC 5.1.3.1). Catalysed by ribulose-phosphate 3-epimerase: rpe (AVXHC19_05260).
(5) D-Ribulose 5-phosphate <=> D-Ribose 5-phosphate. D-Ribose 5-phosphate <=> D-Ribulose 5-phosphate (R01056, EC 5.3.1.6). Catalysed by ribose 5-phosphate isomerase A: rpiA (AVXHC19_29100).

## Reaction sequence 3 (genes listed for only part of it)
(1) beta-D-Glucose 6-phosphate <=> D-Glucono-1,5-lactone 6-phosphate. beta-D-Glucose 6-phosphate + NADP+ <=> D-Glucono-1,5-lactone 6-phosphate + NADPH + H+ (R02736, EC 1.1.1.363, 1.1.1.49). Catalysed by glucose-6-phosphate 1-dehydrogenase: zwf (AVXHC19_09430).
(2) D-Glucono-1,5-lactone 6-phosphate <=> 6-Phospho-D-gluconate. D-Glucono-1,5-lactone 6-phosphate + H2O <=> 6-Phospho-D-gluconate (R02035, EC 3.1.1.31). Catalysed by 6-phosphogluconolactonase: AVXHC19_22770.
(3) 6-Phospho-D-gluconate <=> 2-Dehydro-3-deoxy-6-phospho-D-gluconate. 6-Phospho-D-gluconate <=> 2-Dehydro-3-deoxy-6-phospho-D-gluconate + H2O (R02036, EC 4.2.1.12). Catalysed by phosphogluconate dehydratase: edd (AVXHC19_25870).
(4) 2-Dehydro-3-deoxy-6-phospho-D-gluconate <=> D-Glyceraldehyde 3-phosphate + Pyruvate. Reaction R05605.

## Reaction sequence 4
(1) Nitrate <=> Nitrite. Nitrite + Acceptor + H2O <=> Nitrate + Reduced acceptor (R00798, EC 1.7.99.-). Catalysed by nitrate reductase / nitrite oxidoreductase, beta subunit: narH (AVXHC19_06580); assimilatory nitrate reductase catalytic subunit: AVXHC19_31890; nitrate reductase gamma subunit: narI (AVXHC19_06600).
(2) Nitrite <=> Ammonia. Ammonia + 3 NAD+ + 2 H2O <=> Nitrite + 3 NADH + 3 H+ (R00787, EC 1.7.1.4). Catalysed by nitrite reductase [NAD(P)H] small subunit: AVXHC19_31870; nitrite reductase [NAD(P)H] large subunit: nirB (AVXHC19_31860). Alternatively: Ammonia + 3 NADP+ + 2 H2O <=> Nitrite + 3 NADPH + 3 H+ (R00789, EC 1.7.1.4). Catalysed by nitrite reductase [NAD(P)H] small subunit: AVXHC19_31870; nitrite reductase [NAD(P)H] large subunit: nirB.

## Reaction sequence 5 (genes listed for only part of it)
(1) Sulfate <=> Adenylyl sulfate. ATP + Sulfate <=> Diphosphate + Adenylyl sulfate (R00529, EC 2.7.7.4). Catalysed by sulfate adenylyltransferase subunit 2: cysD (AVXHC19_23540).
(2) Adenylyl sulfate <=> 3'-Phosphoadenylyl sulfate. Reaction R00509.
(3) 3'-Phosphoadenylyl sulfate <=> Sulfite. Thioredoxin + 3'-Phosphoadenylyl sulfate <=> Thioredoxin disulfide + Sulfite + Adenosine 3',5'-bisphosphate (R02021, EC 1.8.4.8). Catalysed by phosphoadenosine phosphosulfate reductase: AVXHC19_04030.
(4) Sulfite <=> Hydrogen sulfide. Reaction R00858 or R00859.

## Reaction sequence 6
(1) Salicylate <=> 2,5-Dihydroxybenzoate. Salicylate + NADH + Oxygen + H+ <=> 2,5-Dihydroxybenzoate + NAD+ + H2O (R07709, EC 1.14.13.172). Catalysed by naphthalene 1,2-dioxygenase ferredoxin reductase component: AVXHC19_02190. Alternatively: Salicylate + NADPH + Oxygen + H+ <=> 2,5-Dihydroxybenzoate + NADP+ + H2O (R07710, EC 1.14.13.172). Catalysed by naphthalene 1,2-dioxygenase ferredoxin reductase component: AVXHC19_02190.

## Reaction sequence 7 (genes listed for only part of it)
(1) beta-D-Glucose 6-phosphate <=> D-Glucono-1,5-lactone 6-phosphate. Reaction R02736 (zwf), as in step 1 of reaction sequence 3. Alternatively: beta-D-Glucose 6-phosphate + NAD+ <=> D-Glucono-1,5-lactone 6-phosphate + NADH + H+ (R10907, EC 1.1.1.363). Catalysed by glucose-6-phosphate 1-dehydrogenase: zwf.
(2) D-Glucono-1,5-lactone 6-phosphate <=> 6-Phospho-D-gluconate. Reaction R02035 (AVXHC19_22770), as in step 2 of reaction sequence 3.
(3) 6-Phospho-D-gluconate <=> D-Ribulose 5-phosphate. Reaction R01528 or R10221.
(4) D-Ribulose 5-phosphate <=> D-Xylulose 5-phosphate. Reaction R01529 (rpe), as in step 4 of reaction sequence 2.
(5) From the product of step 3: D-Ribulose 5-phosphate <=> D-Ribose 5-phosphate. Reaction R01056 (rpiA), as in step 5 of reaction sequence 2.
(6) D-Ribose 5-phosphate + D-Xylulose 5-phosphate <=> Sedoheptulose 7-phosphate + D-Glyceraldehyde 3-phosphate. Reaction R01641 (tkt), as in step 3 of reaction sequence 2.
(7) Sedoheptulose 7-phosphate + D-Glyceraldehyde 3-phosphate <=> D-Erythrose 4-phosphate + D-Fructose 6-phosphate. Reaction R08575.
(8) D-Erythrose 4-phosphate + D-Xylulose 5-phosphate <=> D-Fructose 6-phosphate + D-Glyceraldehyde 3-phosphate. Reaction R01067 (tkt), as in step 1 of reaction sequence 2.
(9) D-Fructose 6-phosphate <=> alpha-D-Glucose 6-phosphate. alpha-D-Glucose 6-phosphate <=> D-Fructose 6-phosphate (R13199, EC 5.3.1.9). Catalysed by glucose-6-phosphate isomerase: pgi (AVXHC19_09450).
(10) alpha-D-Glucose 6-phosphate <=> beta-D-Glucose 6-phosphate (R02739, EC 5.3.1.9). Catalysed by glucose-6-phosphate isomerase: pgi.

## Reaction sequence 8 (genes listed for only part of it)
(1) CO2 + D-Ribulose 1,5-bisphosphate <=> 3-Phospho-D-glycerate. Reaction R00024.
(2) 3-Phospho-D-glycerate <=> 3-Phospho-D-glyceroyl phosphate. Reaction R01512.
(3) 3-Phospho-D-glyceroyl phosphate <=> D-Glyceraldehyde 3-phosphate. D-Glyceraldehyde 3-phosphate + Orthophosphate + NAD+ <=> 3-Phospho-D-glyceroyl phosphate + NADH + H+ (R01061, EC 1.2.1.12). Catalysed by glyceraldehyde 3-phosphate dehydrogenase (phosphorylating): gap (AVXHC19_46700).
(4) D-Glyceraldehyde 3-phosphate <=> Glycerone phosphate (R01015, EC 5.3.1.1). Catalysed by triosephosphate isomerase (TIM): tpiA (AVXHC19_13080).
(5) D-Glyceraldehyde 3-phosphate + Glycerone phosphate <=> D-Fructose 1,6-bisphosphate. D-Fructose 1,6-bisphosphate <=> Glycerone phosphate + D-Glyceraldehyde 3-phosphate (R01068, EC 4.1.2.13). Catalysed by fructose-bisphosphate aldolase, class II: fba (AVXHC19_46580).
(6) D-Fructose 1,6-bisphosphate <=> D-Fructose 6-phosphate. Reaction R00762.
(7) D-Fructose 6-phosphate + D-Glyceraldehyde 3-phosphate <=> D-Erythrose 4-phosphate + D-Xylulose 5-phosphate. Reaction R01067 (tkt), as in step 1 of reaction sequence 2.
(8) D-Erythrose 4-phosphate + Glycerone phosphate <=> Sedoheptulose 1,7-bisphosphate. Sedoheptulose 1,7-bisphosphate <=> Glycerone phosphate + D-Erythrose 4-phosphate (R01829, EC 4.1.2.13). Catalysed by fructose-bisphosphate aldolase, class II: fba.
(9) From the product of step 7: D-Erythrose 4-phosphate + D-Fructose 6-phosphate <=> Sedoheptulose 7-phosphate + D-Glyceraldehyde 3-phosphate. Reaction R08575.
(10) From the product of step 8: Sedoheptulose 1,7-bisphosphate <=> Sedoheptulose 7-phosphate. Reaction R01845.
(11) Sedoheptulose 7-phosphate + D-Glyceraldehyde 3-phosphate <=> D-Ribose 5-phosphate + D-Xylulose 5-phosphate. Reaction R01641 (tkt), as in step 3 of reaction sequence 2.
(12) D-Ribose 5-phosphate <=> D-Ribulose 5-phosphate. Reaction R01056 (rpiA), as in step 5 of reaction sequence 2.
(13) From the product of step 11: D-Xylulose 5-phosphate <=> D-Ribulose 5-phosphate. Reaction R01529 (rpe), as in step 4 of reaction sequence 2.
(14) D-Ribulose 5-phosphate <=> D-Ribulose 1,5-bisphosphate. Reaction R01523.

## Reaction sequence 9 (genes listed for only part of it)
(1) Phosphoenolpyruvate <=> Oxaloacetate. Orthophosphate + Oxaloacetate <=> H2O + Phosphoenolpyruvate + CO2 (R00345, EC 4.1.1.31). Catalysed by phosphoenolpyruvate carboxylase: ppc (AVXHC19_33010).
(2) Oxaloacetate <=> (S)-Malate. Reaction R00343.
(3) (S)-Malate <=> Pyruvate + CO2. (S)-Malate + NADP+ <=> Pyruvate + CO2 + NADPH + H+ (R00216, EC 1.1.1.40). Catalysed by malate dehydrogenase (oxaloacetate-decarboxylating)(NADP+): AVXHC19_11110.
(4) Pyruvate <=> Phosphoenolpyruvate. Reaction R00206.

## Reaction sequence 10 (genes listed for only part of it)
(1) Catechol <=> cis,cis-Muconate. Reaction R00817.
(2) cis,cis-Muconate <=> (S)-5-Oxo-2,5-dihydrofuran-2-acetate. Reaction R06989.
(3) (S)-5-Oxo-2,5-dihydrofuran-2-acetate <=> 2-Oxo-2,3-dihydrofuran-5-acetate (R06990, EC 5.3.3.4). Catalysed by muconolactone D-isomerase: catC (AVXHC19_39860).
(4) 2-Oxo-2,3-dihydrofuran-5-acetate <=> 3-Oxoadipate. 2-Oxo-2,3-dihydrofuran-5-acetate + H2O <=> 3-Oxoadipate (R02991, EC 3.1.1.24). Catalysed by 3-oxoadipate enol-lactonase: pcaD (AVXHC19_39910).

## Further reactions
  Acetyl-CoA <=> Malonyl-CoA. ATP + Acetyl-CoA + HCO3- <=> ADP + Orthophosphate + Malonyl-CoA (R00742, EC 6.4.1.2). Catalysed by acetyl-CoA carboxylase, biotin carboxylase subunit: accC (AVXHC19_08290); acetyl-CoA carboxylase carboxyl transferase subunit beta: accD (AVXHC19_12580); acetyl-CoA carboxylase biotin carboxyl carrier protein: accB (AVXHC19_08280).
  Propanoyl-CoA <=> (S)-Methylmalonyl-CoA. ATP + Propanoyl-CoA + HCO3- <=> ADP + Orthophosphate + (S)-Methylmalonyl-CoA (R01859, EC 6.4.1.3). Catalysed by propionyl-CoA carboxylase alpha subunit: AVXHC19_28510.
  (R)-Methylmalonyl-CoA <=> Succinyl-CoA (R00833, EC 5.4.99.2). Catalysed by methylmalonyl-CoA mutase: scpA (AVXHC19_28560).
  Acetoacetyl-CoA <=> Acetyl-CoA. 2 Acetyl-CoA <=> CoA + Acetoacetyl-CoA (R00238, EC 2.3.1.9). Catalysed by acetyl-CoA C-acetyltransferase: AVXHC19_00400, AVXHC19_28850.
  Succinate <=> Succinyl-CoA. ATP + Succinate + CoA <=> ADP + Orthophosphate + Succinyl-CoA (R00405, EC 6.2.1.5). Catalysed by succinyl-CoA synthetase alpha subunit: sucD (AVXHC19_47700); succinyl-CoA synthetase beta subunit: sucC (AVXHC19_47710).
  2-Oxoglutarate <=> Isocitrate. Isocitrate + NADP+ <=> 2-Oxoglutarate + CO2 + NADPH + H+ (R00267, EC 1.1.1.42). Catalysed by isocitrate dehydrogenase: icd (AVXHC19_27540).
  Isocitrate <=> cis-Aconitate. Isocitrate <=> cis-Aconitate + H2O (R01900, EC 4.2.1.3). Catalysed by aconitate hydratase 2 / 2-methylisocitrate dehydratase: acnB; aconitate hydratase A / 2-methylisocitrate dehydratase: acn.
  cis-Aconitate <=> Citrate. Citrate <=> cis-Aconitate + H2O (R01325, EC 4.2.1.3). Catalysed by aconitate hydratase 2 / 2-methylisocitrate dehydratase: acnB; aconitate hydratase A / 2-methylisocitrate dehydratase: acn.
  Oxaloacetate + Acetyl-CoA <=> Citrate. Citrate + CoA <=> Acetyl-CoA + H2O + Oxaloacetate (R00351, EC 2.3.3.1, 2.3.3.5). Catalysed by citrate synthase: AVXHC19_22220; 2-methylcitrate synthase: prpC.
  Isocitrate <=> Oxalosuccinate. Isocitrate + NADP+ <=> Oxalosuccinate + NADPH + H+ (R01899, EC 1.1.1.42). Catalysed by isocitrate dehydrogenase: icd.
  Oxalosuccinate <=> 2-Oxoglutarate. Oxalosuccinate <=> 2-Oxoglutarate + CO2 (R00268, EC 1.1.1.42). Catalysed by isocitrate dehydrogenase: icd.
  5-Aminopentanoate <=> 5-Oxopentanoate. 5-Aminopentanoate + 2-Oxoglutarate <=> 5-Oxopentanoate + L-Glutamate (R02274, EC 2.6.1.48). Catalysed by 4-aminobutyrate aminotransferase / (S)-3-amino-2-methylpropionate transaminase / 5-aminovalerate transaminase: AVXHC19_43870.
  5-Oxopentanoate <=> Glutarate. 5-Oxopentanoate + NAD+ + H2O <=> Glutarate + NADH + H+ (R02401, EC 1.2.1.20). Catalysed by succinate-semialdehyde dehydrogenase / glutarate-semialdehyde dehydrogenase: AVXHC19_31140.
  Glutaryl-CoA <=> Crotonoyl-CoA. Glutaryl-CoA + Electron-transferring flavoprotein <=> Crotonoyl-CoA + Reduced electron-transferring flavoprotein + CO2 (R02488, EC 1.3.8.6). Catalysed by glutaryl-CoA dehydrogenase: AVXHC19_33170.
  2-Phospho-D-glycerate <=> Phosphoenolpyruvate. 2-Phospho-D-glycerate <=> Phosphoenolpyruvate + H2O (R00658, EC 4.2.1.11). Catalysed by enolase 1/2/3: eno (AVXHC19_13680).
  p-Tolualdehyde <=> Toluate. p-Tolualdehyde + NADP+ + H2O <=> Toluate + NADPH + H+ (R05289, EC 1.2.1.28). Catalysed by benzaldehyde dehydrogenase (NAD): AVXHC19_20480.
  2-Methylbenzaldehyde <=> o-Toluate. 2-Methylbenzaldehyde + NADP+ + H2O <=> o-Toluate + NADPH + H+ (R05663, EC 1.2.1.28). Catalysed by benzaldehyde dehydrogenase (NAD): AVXHC19_20480.
  3-Methylbenzaldehyde <=> m-Methylbenzoate. 3-Methylbenzaldehyde + NADP+ + H2O <=> m-Methylbenzoate + NADPH + H+ (R05664, EC 1.2.1.28). Catalysed by benzaldehyde dehydrogenase (NAD): AVXHC19_20480.
  3-Oxoadipyl-CoA <=> Succinyl-CoA. Succinyl-CoA + Acetyl-CoA <=> CoA + 3-Oxoadipyl-CoA (R00829, EC 2.3.1.174). Catalysed by 3-oxoadipyl-CoA thiolase: pcaF (AVXHC19_39920).
  10-Formyltetrahydrofolate <=> 5,10-Methenyltetrahydrofolate. 5,10-Methenyltetrahydrofolate + H2O <=> 10-Formyltetrahydrofolate + H+ (R01655, EC 3.5.4.9). Catalysed by methylenetetrahydrofolate dehydrogenase (NADP+) / methenyltetrahydrofolate cyclohydrolase: folD (AVXHC19_29070).
  5,10-Methenyltetrahydrofolate <=> 5,10-Methylenetetrahydrofolate. 5,10-Methylenetetrahydrofolate + NADP+ <=> 5,10-Methenyltetrahydrofolate + NADPH (R01220, EC 1.5.1.5). Catalysed by methylenetetrahydrofolate dehydrogenase (NADP+) / methenyltetrahydrofolate cyclohydrolase: folD.
  5,10-Methylenetetrahydrofolate <=> 5-Methyltetrahydrofolate. 5-Methyltetrahydrofolate + NAD+ <=> 5,10-Methylenetetrahydrofolate + NADH + H+ (R07168, EC 1.5.1.54). Catalysed by methylenetetrahydrofolate reductase (NADH): metF (AVXHC19_41230).
  Naphthalene <=> cis-1,2-Dihydronaphthalene-1,2-diol. Naphthalene + Oxygen + NADH + H+ <=> cis-1,2-Dihydronaphthalene-1,2-diol + NAD+ (R02968, EC 1.14.12.12). Catalysed by naphthalene 1,2-dioxygenase ferredoxin reductase component: AVXHC19_02190.
  D-Galactonate <=> 2-Dehydro-3-deoxy-D-galactonate. D-Galactonate <=> 2-Dehydro-3-deoxy-D-galactonate + H2O (R03033, EC 4.2.1.6). Catalysed by galactonate dehydratase: dgoD (AVXHC19_30560).
  4-Phospho-L-aspartate <=> L-Aspartate 4-semialdehyde. L-Aspartate 4-semialdehyde + Orthophosphate + NADP+ <=> 4-Phospho-L-aspartate + NADPH + H+ (R02291, EC 1.2.1.11). Catalysed by aspartate-semialdehyde dehydrogenase: asd_1 (AVXHC19_12640).
  3-Oxopropanoate <=> Acetyl-CoA. 3-Oxopropanoate + CoA + NAD+ <=> Acetyl-CoA + CO2 + NADH + H+ (R00705, EC 1.2.1.18, 1.2.1.27). Catalysed by malonate-semialdehyde dehydrogenase (acetylating) / methylmalonate-semialdehyde dehydrogenase: AVXHC19_27160, AVXHC19_36080.
  3-Oxopropanoate <=> Acetyl-CoA. 3-Oxopropanoate + CoA + NADP+ <=> Acetyl-CoA + CO2 + NADPH + H+ (R00706, EC 1.2.1.18). Catalysed by malonate-semialdehyde dehydrogenase (acetylating) / methylmalonate-semialdehyde dehydrogenase: AVXHC19_27160, AVXHC19_36080.
  3-(Methylthio)propanoyl-CoA <=> 3-(Methylthio)acryloyl-CoA. 3-(Methylthio)propanoyl-CoA + Acceptor <=> 3-(Methylthio)acryloyl-CoA + Reduced acceptor (R11130, EC 1.3.99.41). Catalysed by 3-(methylsulfanyl)propanoyl-CoA dehydrogenase: AVXHC19_41530.
  Benzaldehyde <=> Benzoate. Benzaldehyde + NAD+ + H2O <=> Benzoate + NADH + H+ (R01419, EC 1.2.1.28). Catalysed by benzaldehyde dehydrogenase (NAD): AVXHC19_20480.
  Nitrate <=> Nitrite. Nitrate + Hydroquinone <=> Nitrite + Quinone + H2O (R09497, EC 1.7.5.1). Catalysed by nitrate reductase / nitrite oxidoreductase, beta subunit: narH; nitrate reductase gamma subunit: narI.
  Acetaldehyde <=> Acetate. Acetaldehyde + NAD+ + H2O <=> Acetate + NADH + H+ (R00710, EC 1.2.1.3). Catalysed by aldehyde dehydrogenase (NAD+): AVXHC19_31480.
  Glycolate <=> Glyoxylate. Glycolate + Oxygen <=> Glyoxylate + Hydrogen peroxide (R00475, EC 1.1.3.15). Catalysed by glycolate dehydrogenase FAD-linked subunit: AVXHC19_06410; glycolate dehydrogenase FAD-binding subunit: glcE (AVXHC19_03140); glycolate dehydrogenase iron-sulfur subunit: glcF (AVXHC19_03160).
  Glycolate <=> Glyoxylate. Glycolate + Acceptor <=> Glyoxylate + Reduced acceptor (R00476, EC 1.1.99.14). Catalysed by glycolate dehydrogenase FAD-linked subunit: AVXHC19_06410; glycolate dehydrogenase FAD-binding subunit: glcE; glycolate dehydrogenase iron-sulfur subunit: glcF.
  Fumarate + Acetoacetate <=> 4-Fumarylacetoacetate. Acetoacetate + Fumarate <=> 4-Fumarylacetoacetate + H2O (R01364, EC 3.7.1.2). Catalysed by fumarylacetoacetase: fahA (AVXHC19_03290); fumarylacetoacetate (FAA) hydrolase: AVXHC19_06760.
  Pyruvate <=> Phosphoenolpyruvate. ATP + Pyruvate <=> ADP + Phosphoenolpyruvate (R00200, EC 2.7.1.40). Catalysed by pyruvate kinase: pyk (AVXHC19_46630).

The pathway described above: Microbial metabolism in diverse environments - Acidovorax sacchari
KEGG pathway asah01120
Class: Pathway map
